Pentose and glucuronate interconversions in Cronobacter sakazakii ES15
Subsystem of Path2Models BMID000000142503, a genome-scale metabolic model of Cronobacter sakazakii ES15. It holds 22 reactions and 22 genes.
The model assigns no subsystems; reactions are grouped by the KEGG pathway of their KEGG reaction, so a group may be only a fragment of its pathway. Arrows are two-way because the pipeline did not curate directions.

- D-xylulose 5-phosphate(2-) ⇌ D-ribulose 5-phosphate(2-) in the intracellular. D-Ribulose-5-phosphate 3-epimerase (EC 5.1.3.1), encoded by ES15_0284.
- H(+) + D-ribulose 5-phosphate(2-) + ADP ⇌ ATP + D-Ribulose in the intracellular. ATP:D-ribulose 5-phosphotransferase (EC 2.7.1.16, 2.7.1.47), encoded by ES15_3259.
- L-arabinopyranose ⇌ L-Ribulose in the intracellular. L-Arabinose aldose-ketose-isomerase (EC 5.3.1.4), encoded by ES15_3260.
- H(+) + ADP + L-ribulose 5-phosphate(2-) ⇌ L-Ribulose + ATP in the intracellular. ATP:L-ribulose 5-phosphotransferase (EC 2.7.1.16), encoded by ES15_3259.
- D-xylulose 5-phosphate(2-) ⇌ L-ribulose 5-phosphate(2-) in the intracellular. L-ribulose-5-phosphate 4-epimerase (EC 5.1.3.4), encoded by ES15_3261.
- H(+) + D-xylulose 5-phosphate(2-) + ADP ⇌ ATP + D-Xylulose in the intracellular. ATP:D-xylulose 5-phosphotransferase (EC 2.7.1.17), encoded by ES15_0134.
- D-xylose ⇌ D-Xylulose in the intracellular. D-xylose aldose-ketose-isomerase (EC 5.3.1.5), encoded by ES15_0133.
- H(+) + diphosphate(3-) + UDP-D-glucose(2-) ⇌ H(+) + UTP (3-) + alpha-D-glucose 1-phosphate(2-) in the intracellular. UTP:alpha-D-glucose-1-phosphate uridylyltransferase (EC 2.7.7.9), encoded by ES15_1415 or ES15_1760.
- D-glucopyranuronate ⇌ D-fructuronate in the intracellular. D-glucuronate aldose-ketose-isomerase (EC 5.3.1.12), encoded by ES15_3459.
- H(+) + NADH(2-) + D-fructuronate ⇌ D-mannonate + NAD(+) in the intracellular. D-Mannonate:NAD+ 5-oxidoreductase (EC 1.1.1.57), encoded by ES15_1936.
- H2O + 2-dehydro-3-deoxy-D-gluconate ⇌ D-mannonate in the intracellular. D-mannonate hydro-lyase (EC 4.2.1.8), encoded by ES15_1313.
- H2O + UDP-D-glucose(2-) + 2 NAD(+) ⇌ 3 H(+) + 2 NADH(2-) + UDP-alpha-D-glucuronate(3-) in the intracellular. UDP-glucose:NAD+ 6-oxidoreductase (EC 1.1.1.22), encoded by ES15_1761.
- H(+) + NADH(2-) + D-Tagaturonate ⇌ D-altronate + NAD(+) in the intracellular. D-Altronate:NAD+ 3-oxidoreductase (EC 1.1.1.57, 1.1.1.58), encoded by ES15_1978.
- H2O + 2-dehydro-3-deoxy-D-gluconate ⇌ D-altronate in the intracellular. D-altronate hydro-lyase (2-dehydro-3-deoxy-D-gluconate-forming) (EC 4.2.1.7), encoded by ES15_3458.
- H(+) + NADH(2-) + 3-deoxy-D-glycero-hexo-2,5-diulosonate ⇌ 2-dehydro-3-deoxy-D-gluconate + NAD(+) in the intracellular. 2-Dehydro-3-deoxy-D-gluconate:NAD+ 5-oxidoreductase (EC 1.1.1.125, 1.1.1.127), encoded by ES15_0722 or ES15_2290.
- D-Tagaturonate ⇌ alpha-D-galacturonate in the intracellular. D-Galacturonate aldose-ketose-isomerase (EC 5.3.1.12), encoded by ES15_3459.
- H2O + a pectin ⇌ methanol + Pectate in the intracellular. Pectin pectylhydrolase (EC 3.1.1.11), encoded by ES15_2669.
- 2 5-dehydro-4-deoxy-D-glucuronate ⇌ 4-(4-deoxy-alpha-D-gluc-4-enuronosyl)-D-galacturonate in the intracellular. 4-(4-deoxy-alpha-D-galact-4-enuronosyl)-D-galacturonate lyase (EC 4.2.2.6), encoded by ES15_0720.
- 5-dehydro-4-deoxy-D-glucuronate ⇌ 3-deoxy-D-glycero-hexo-2,5-diulosonate in the intracellular. 5-Dehydro-4-deoxy-D-glucuronate ketol-isomerase (EC 5.3.1.17), encoded by ES15_0450.
- ATP + L-Xylulose ⇌ ADP + L-Xylulose 1-phosphate in the intracellular. ATP:L-xylulose 1-phosphotransferase (EC 2.7.1.5), encoded by ES15_3761.
- H(+) + glycolaldehyde + glycerone phosphate ⇌ L-Xylulose 1-phosphate in the intracellular. L-xylulose 1-phosphate glycolaldehyde-lyase (glycerone-phosphate-forming) (EC 4.1.2.19), encoded by ES15_3763.
- H2O + NADP(+) + 2,5-dioxopentanoate ⇌ 2 H(+) + 2-oxoglutarate + NADPH in the intracellular. 2,5-dioxopentanoate:NADP+ 5-oxidoreductase (EC 1.2.1.-, 1.2.1.26, 1.2.1.3), encoded by ES15_1865.